Nicotinate and nicotinamide metabolism - Listeria monocytogenes serotype 4b LL195
KEGG pathway lmog00760
Organism: Listeria monocytogenes serotype 4b LL195 (Prokaryotes > Bacteria > Bacilli > Listeria)
Genes are placed on KEGG's reference pathway by orthology. The organism may not use every step.
Class: Metabolism > Metabolism of cofactors and vitamins

NAD biosynthesis, aspartate => quinolinate => NAD (module M00115, complete in this genome):
1. L-Aspartate => Iminoaspartate. L-Aspartate + Oxygen <=> Iminoaspartate + Hydrogen peroxide (R00481, EC 1.4.3.16). Catalysed by L-aspartate oxidase: nadB (BN389_20430).
2. Iminoaspartate => Quinolinate. Quinolinate + 2 H2O + Orthophosphate <=> Iminoaspartate + Glycerone phosphate (R04292, EC 2.5.1.72). Catalysed by quinolinate synthase: nadA (BN389_20450).
3. Quinolinate => Nicotinate D-ribonucleotide. Nicotinate D-ribonucleotide + Diphosphate + CO2 <=> Quinolinate + 5-Phospho-alpha-D-ribose 1-diphosphate (R03348, EC 2.4.2.19). Catalysed by nicotinate-nucleotide pyrophosphorylase (carboxylating): nadC (BN389_20440).
4. Nicotinate D-ribonucleotide <=> Deamino-NAD+. ATP + Nicotinate D-ribonucleotide <=> Diphosphate + Deamino-NAD+ (R03005, EC 2.7.7.18). Catalysed by nicotinate-nucleotide adenylyltransferase: nadD (BN389_15130).
5. Deamino-NAD+ => NAD+. ATP + Deamino-NAD+ + Ammonia <=> AMP + Diphosphate + NAD+ (R00189, EC 6.3.1.5). Catalysed by NAD+ synthase: nadE (BN389_11200).

Further reactions:
- Succinate semialdehyde => Succinate. Succinate semialdehyde + NAD+ + H2O <=> Succinate + NADH + H+ (R00713, EC 1.2.1.16). Catalysed by succinate-semialdehyde dehydrogenase / glutarate-semialdehyde dehydrogenase: gabD (BN389_09440).
- Succinate semialdehyde => Succinate. Succinate semialdehyde + NADP+ + H2O <=> Succinate + NADPH + H+ (R00714, EC 1.2.1.16, 1.2.1.79). Catalysed by succinate-semialdehyde dehydrogenase / glutarate-semialdehyde dehydrogenase: gabD.
- Nicotinate D-ribonucleotide <=> Nicotinate. Nicotinate D-ribonucleotide + Diphosphate + ADP + Orthophosphate <=> Nicotinate + 5-Phospho-alpha-D-ribose 1-diphosphate + ATP + H2O + H+ (R01724, EC 6.3.4.21). Catalysed by nicotinate phosphoribosyltransferase: pncB (BN389_11190).
- Nicotinate D-ribonucleotide => Nicotinate D-ribonucleoside. Nicotinate D-ribonucleotide + H2O <=> Nicotinate D-ribonucleoside + Orthophosphate (R03346, EC 3.1.3.5). Catalysed by 5'-nucleotidase: yhcR (BN389_01490).
- Nicotinate D-ribonucleoside <=> Nicotinate. Nicotinate D-ribonucleoside + Orthophosphate <=> Nicotinate + alpha-D-Ribose 1-phosphate + H+ (R02295, EC 2.4.2.1). Catalysed by purine-nucleoside phosphorylase: punA (BN389_19780); purine-nucleoside phosphorylase: deoD (BN389_18810).
- Nicotinamide => Nicotinate. Nicotinamide + H2O <=> Nicotinate + Ammonia (R01268, EC 3.5.1.19). Catalysed by nicotinamidase/pyrazinamidase: PNC1 (BN389_25330).
- Nicotinamide D-ribonucleotide <=> NAD+. ATP + Nicotinamide D-ribonucleotide <=> Diphosphate + NAD+ (R00137, EC 2.7.7.18). Catalysed by nicotinate-nucleotide adenylyltransferase: nadD.
- NAD+ => NADP+. ATP + NAD+ <=> ADP + NADP+ (R00104, EC 2.7.1.23). Catalysed by NAD+ kinase: ppnK1 (BN389_09980), ppnK2 (BN389_16110).
- NAD+ => Nicotinamide. NAD+ + Histone N6-acetyl-L-lysine + H2O <=> Nicotinamide + Histone-L-lysine + O-Acetyl-ADP-ribose + H+ (R10633, EC 2.3.1.286). Catalysed by NAD-dependent protein deacetylase/lipoamidase: cobB_2 (BN389_27140).
- NAD+ => Nicotinamide. NAD+ + Protein N6-acetyl-L-lysine + H2O <=> Nicotinamide + Protein lysine + O-Acetyl-ADP-ribose + H+ (R10634, EC 2.3.1.286). Catalysed by NAD-dependent protein deacetylase/lipoamidase: cobB_2.
- Nicotinamide D-ribonucleotide => Nicotinamide-beta-riboside. Nicotinamide D-ribonucleotide + H2O <=> Nicotinamide-beta-riboside + Orthophosphate (R02323, EC 3.1.3.5). Catalysed by 5'-nucleotidase: yhcR.
- Nicotinamide-beta-riboside <=> Nicotinamide. Nicotinamide-beta-riboside + Orthophosphate <=> Nicotinamide + alpha-D-Ribose 1-phosphate (R02294, EC 2.4.2.1). Catalysed by purine-nucleoside phosphorylase: punA; purine-nucleoside phosphorylase: deoD.

Modules complete in this genome:
- NAD biosynthesis, aspartate => quinolinate => NAD (M00115)
